Path2Models BMID000000140438: Synthesis and degradation of ketone bodies
Organism: Paenibacillus polymyxa (strain SC2)
2 reactions and 3 genes.
The model assigns no subsystems; reactions are grouped by the KEGG pathway of their KEGG reaction, so a group may be only a fragment of its pathway. Arrows are two-way because the pipeline did not curate directions.

reaction | equation | compartment | EC | gene rule | PMID
Acetyl-CoA:acetyl-CoA C-acetyltransferase | CoA + acetoacetyl-CoA(4-) <=> 2 acetyl-CoA(4-) | intracellular | 2.3.1.16, 2.3.1.9 | PPSC2_c1256 | -
Acetoacetate carboxy-lyase (acetone-forming) | H(+) + acetoacetate <=> CO(2) + acetone | intracellular | 4.1.1.4 | PPSC2_c1255 or PPSC2_c2690 | -